FNEB6-bin-2_model_KBase_model (celawson87/reverseEcology): Glycolysis / Gluconeogenesis
Organism: an organism or community that the file does not name
19 reactions and 27 genes.
The model file names no subsystems; reactions are grouped by the subsystem or pathway that their identifiers have in BiGG, VMH, KEGG or MetaCyc, so a group may be only a fragment of its pathway.

reaction | equation | compartment | EC | gene rule | PMID
ITP oxaloacetate carboxy lyase adding ITP phosphoenolpyruvate forming | Oxaloacetate + ITP ⇌ CO2 + Phosphoenolpyruvate + IDP | cytosol_0 | 4.1.1.32 | FNEB6-bin-2.genome.CDS.3291 | -
ATP pyruvate 2 O phosphotransferase | ATP + Pyruvate ⇌ ADP + Phosphoenolpyruvate + H+ | cytosol_0 | 2.7.1.40 | FNEB6-bin-2.genome.CDS.3178 | -
2 phospho D glycerate hydro lyase phosphoenolpyruvate forming | 2-Phospho-D-glycerate ⇌ H2O + Phosphoenolpyruvate | cytosol_0 | 4.2.1.11 | ((FNEB6-bin-2.genome.CDS.2527)) or ((FNEB6-bin-2.genome.CDS.2060)) | -
GTP oxaloacetate carboxy lyase adding GTPphosphoenolpyruvate forming | Oxaloacetate + GTP → CO2 + GDP + Phosphoenolpyruvate | cytosol_0 | 4.1.1.32 | FNEB6-bin-2.genome.CDS.3291 | -
(S)-Lactate:NAD+ oxidoreductase | NAD + L-Lactate ⇌ NADH + Pyruvate + H+ | cytosol_0 | 1.1.1.27 | ((FNEB6-bin-2.genome.CDS.3097)) or ((FNEB6-bin-2.genome.CDS.3097)) | -
pyruvate thiamin diphosphate acetaldehydetransferase decarboxylating | Pyruvate + TPP + H+ → CO2 + 2-Hydroxyethyl-ThPP | cytosol_0 | 1.2.4.1, 2.2.1.6, 4.1.1.1 | ((FNEB6-bin-2.genome.CDS.2952) and (FNEB6-bin-2.genome.CDS.2953)) or ((FNEB6-bin-2.genome.CDS.3671)) | -
2-(alpha-Hydroxyethyl)thiamine diphosphate:lipoamide | Lipoamide + 2-Hydroxyethyl-ThPP ⇌ TPP + S-Acetyldihydrolipoamide | cytosol_0 | 1.2.4.1 | FNEB6-bin-2.genome.CDS.3671 | -
acetyl-CoA:enzyme N6-(dihydrolipoyl)lysine S-acetyltransferase | Acetyl-CoA + Dihydrolipoamide ⇌ CoA + S-Acetyldihydrolipoamide | cytosol_0 | 2.3.1.12 | FNEB6-bin-2.genome.CDS.3665 or FNEB6-bin-2.genome.CDS.2406 | -
2-Phospho-D-glycerate 2,3-phosphomutase | 2-Phospho-D-glycerate ⇌ 3-Phosphoglycerate | cytosol_0 | 5.4.2.1, 5.4.2.11, 5.4.2.12 | FNEB6-bin-2.genome.CDS.2381 | -
ATP:3-phospho-D-glycerate 1-phosphotransferase | ATP + 3-Phosphoglycerate ⇌ ADP + 1,3-Bisphospho-D-glycerate | cytosol_0 | 2.7.2.3 | FNEB6-bin-2.genome.CDS.3197 | -
D-Glyceraldehyde-3-phosphate:NAD+ oxidoreductase(phosphorylating) | NAD + Phosphate + Glyceraldehyde3-phosphate ⇌ NADH + H+ + 1,3-Bisphospho-D-glycerate | cytosol_0 | 1.2.1.12, 1.2.1.59 | FNEB6-bin-2.genome.CDS.3196 | -
3 phospho D glycerate 1 2 phosphomutase | H+ + 1,3-Bisphospho-D-glycerate ⇌ DPG | cytosol_0 | 5.4.2.1, 5.4.2.4 | FNEB6-bin-2.genome.CDS.2693 or FNEB6-bin-2.genome.CDS.2737 | -
D-Glyceraldehyde-3-phosphate:NADP+ oxidoreductase(phosphorylating) | NADPH + H+ + 1,3-Bisphospho-D-glycerate → NADP + Phosphate + Glyceraldehyde3-phosphate | cytosol_0 | 1.2.1.13, 1.2.1.59 | FNEB6-bin-2.genome.CDS.2288 | -
D glyceraldehyde 3 phosphate aldose ketose isomerase | Glyceraldehyde3-phosphate ⇌ Glycerone-phosphate | cytosol_0 | 5.3.1.1 | FNEB6-bin-2.genome.CDS.3198 | -
Ethanol:NAD+ oxidoreductase | NAD + Ethanol ⇌ NADH + H+ + Acetaldehyde | cytosol_0 | 1.1.1.1, 1.1.1.71 | ((FNEB6-bin-2.genome.CDS.3344 or FNEB6-bin-2.genome.CDS.3130 or FNEB6-bin-2.genome.CDS.2811 or FNEB6-bin-2.genome.CDS.3275)) or ((FNEB6-bin-2.genome.CDS.2811 or FNEB6-bin-2.genome.CDS.3344 or FNEB6-bin-2.genome.CDS.3130 or FNEB6-bin-2.genome.CDS.3275)) | -
Acetaldehyde:NAD+ oxidoreductase | H2O + NAD + Acetaldehyde → NADH + Acetate + 2 H+ | cytosol_0 | 1.2.1.3, 1.2.1.5 | FNEB6-bin-2.genome.CDS.784 or FNEB6-bin-2.genome.CDS.3089 or FNEB6-bin-2.genome.CDS.2691 or FNEB6-bin-2.genome.CDS.3681 | -
Acetate:CoA ligase (AMP-forming) | ATP + CoA + Acetate ⇌ PPi + AMP + Acetyl-CoA + H+ | cytosol_0 | 6.2.1.1 | FNEB6-bin-2.genome.CDS.2308 | -
alpha-D-Glucose 6-phosphate ketol-isomerase | D-glucose-6-phosphate ⇌ beta-D-Glucose 6-phosphate | cytosol_0 | 5.1.3.15, 5.3.1.9 | FNEB6-bin-2.genome.CDS.3201 | -
beta-D-Glucose 6-phosphate ketol-isomerase | beta-D-Glucose 6-phosphate ⇌ D-fructose-6-phosphate | cytosol_0 | 5.3.1.9 | FNEB6-bin-2.genome.CDS.3201 | -